2015_08_27_model (marichards/methanococcus): Archaeal Lipids
Organism: an organism or community that the file does not name
9 reactions and 6 genes.

1. Dimethylallyl-diphosphate:isopentenyl-diphosphate (rxn01213_c0), EC 2.5.1.1, 2.5.1.10, 2.5.1.29
   Isopentenyldiphosphate + DMAPP ⇌ PPi + Geranyldiphosphate  (cytosol)
   Genes: mmp0045

2. Geranyl-diphosphate:isopentenyl-diphosphate geranyltrans-transferase (rxn01466_c0), EC 2.5.1.1, 2.5.1.10, 2.5.1.29
   Isopentenyldiphosphate + Geranyldiphosphate ⇌ PPi + Farnesyldiphosphate  (cytosol)
   Genes: mmp0045

3. trans,trans-Farnesyl-diphosphate:isopentenyl-diphosphate (rxn01486_c0), EC 2.5.1.29
   Isopentenyldiphosphate + Farnesyldiphosphate → PPi + Geranylgeranyl_diphosphate  (cytosol)
   Genes: mmp0045

4. Geranylgeranylglyceryl phosphate synthase (rxn11998_c0), EC 2.5.1.41
   Geranylgeranyl_diphosphate + Glycerol-3-phosphate ⇌ PPi + sn-3-O-(Geranylgeranyl)glycerol_1-phosphate  (cytosol)
   Genes: mmp0007

5. Geranylgeranyl diphosphate:sn-3-O-(geranylgeranyl)glycerol (rxn03114_c0), EC 2.5.1.42
   Geranylgeranyl_diphosphate + sn-3-O-(Geranylgeranyl)glycerol_1-phosphate ⇌ PPi + 2,3-Bis-O-(geranylgeranyl)glycerol_1-phosphate  (cytosol)
   Genes: mmp1677

6. CTP:2,3-bis-O-(geranylgeranyl)-sn-glycerol-1-phosphatecytidylyltransferase (rxn14345_c0), EC 2.7.7.67
   CTP + 2,3-Bis-O-(geranylgeranyl)glycerol_1-phosphate ⇌ PPi + CDP-2,3-bis-O-(geranylgeranyl)-sn-glycerol  (cytosol)
   Genes: mmp1698

7. Archaetidylserine synthase (ARCSs)
   L-Serine + CDP-2,3-bis-O-(geranylgeranyl)-sn-glycerol ⇌ CMP + Archaetidylserine  (cytosol)
   Genes: mmp1171

8. Archaetidylserine Digeranylgeranylglycerophospholipid reductase (ASDGGR)
   8 H2 + Archaetidylserine ⇌ Saturated_Archaetidylserine  (cytosol)
   Genes: mmp0388

9. CDP-Archaeol Digeranylgeranylglycerophospholipid reductase (CDPDGGR)
   8 H2 + CDP-2,3-bis-O-(geranylgeranyl)-sn-glycerol ⇌ Saturated_CDP-archaeol  (cytosol)
   Genes: mmp0388

Genes: mmp0045, mmp0007, mmp1677, mmp1698, mmp1171, mmp0388